Pyrimidine metabolism in Zea mays
Subsystem of Evidenced-Zma-Model_SEED_model (cropsinsilico/tissue-specific-FBA-models), a genome-scale metabolic model of Zea mays. It holds 52 reactions and 75 genes.
The model file names no subsystems; reactions are grouped by the subsystem or pathway that their identifiers have in BiGG, VMH, KEGG or MetaCyc, so a group may be only a fragment of its pathway.

1. ATP UDP phosphotransferase (rxn00117_c0), EC 2.7.4.6
   ATP + UDP <=> ADP + UTP  (cytosol_0)
   Genes: GRMZM2G134797_T01.CDS or GRMZM2G125893_T01.CDS or GRMZM5G833747_T01.CDS or GRMZM2G013478_T01.CDS or GRMZM2G134797_T02.CDS or GRMZM2G001524_T01.CDS or GRMZM5G833747_T03.CDS or GRMZM2G106099_T01.CDS or GRMZM5G833747_T02.CDS or GRMZM2G134797_T04.CDS or GRMZM2G134797_T03.CDS

2. UTP L-glutamine amido-ligase ADP-forming (rxn00412_c0), EC 6.3.4.2
   L-Glutamine + UTP + ATP + H2O => CTP + ADP + Phosphate + L-Glutamate + 2 H+  (cytosol_0)
   Genes: GRMZM2G153058_T03.CDS or GRMZM2G132547_T02.CDS or GRMZM2G132547_T01.CDS or GRMZM2G122999_T04.CDS or GRMZM2G153058_T01.CDS or GRMZM2G330302_T01.CDS or GRMZM2G153058_T02.CDS or GRMZM5G855337_T01.CDS or GRMZM2G122999_T02.CDS or GRMZM2G132547_T04.CDS or GRMZM2G122999_T03.CDS or AC234185.1_FGT004.CDS or GRMZM2G132547_T03.CDS or GRMZM2G122999_T01.CDS

3. ATP CDP phosphotransferase (rxn00409_c0), EC 2.7.4.6
   ATP + CDP <=> ADP + CTP  (cytosol_0)
   Genes: GRMZM2G134797_T01.CDS or GRMZM2G125893_T01.CDS or GRMZM5G833747_T01.CDS or GRMZM2G013478_T01.CDS or GRMZM2G134797_T02.CDS or GRMZM2G001524_T01.CDS or GRMZM5G833747_T03.CDS or GRMZM2G106099_T01.CDS or GRMZM5G833747_T02.CDS or GRMZM2G134797_T04.CDS or GRMZM2G134797_T03.CDS

4. 2-Deoxyuridine 5-triphosphate oxydized-thioredoxin 2-oxidoreductase (rxn05235_c0), EC 1.17.4.2
   trdrd + CTP => trdox + dCTP + H2O  (cytosol_0)
   Genes: unknown gene

5. dCTP nucleotidohydrolase (rxn01222_c0), EC 3.6.1.12
   dCTP + H2O => PPi + dCMP + 2 H+  (cytosol_0)
   Genes: unknown gene

6. ATP dCMP phosphotransferase (rxn01219_c0), EC 2.7.4.25
   ATP + dCMP + H+ <=> ADP + dCDP  (cytosol_0)
   Genes: GRMZM2G149281_T01.CDS or GRMZM2G149281_T02.CDS or GRMZM2G149281_T04.CDS or GRMZM2G149281_T03.CDS or GRMZM5G801436_T01.CDS or GRMZM5G801436_T02.CDS

7. 2-Deoxyuridine 5-diphosphate oxidized-thioredoxin 2-oxidoreductase (rxn06075_c0), EC 1.17.4.1
   trdox + dUDP + H2O => trdrd + UDP  (cytosol_0)
   Genes: unknown gene

8. ATP:UDP phosphotransferase (rxn28042_d0), EC 2.7.4.6
   ATP + UDP <=> ADP + UTP  (plastid_0)
   Genes: GRMZM2G013478_T01.CDS

9. Nucleoside-diphosphate kinase m0 (rxn28044_m0), EC 2.7.4.6
   ATP + UDP <=> ADP + UTP  (mitochondria_0)
   Genes: GRMZM2G125893_T01.CDS

10. NUCLEOSIDE-TRIPHOSPHATASE-RXN (rxn38206_m0), EC 3.6.1.15
   H2O + UTP => UDP + Phosphate + H+  (mitochondria_0)
   Genes: unknown gene

11. ATP:UDP phosphotransferase (rxn20461_n0), EC 2.7.4.6
   ATP + UDP <=> ADP + UTP  (nucleus_0)
   Genes: GRMZM2G134797_T02.CDS or GRMZM2G013478_T01.CDS or GRMZM2G134797_T04.CDS or GRMZM2G134797_T01.CDS or GRMZM2G134797_T03.CDS

12. ATP UDP phosphotransferase x0 (rxn00117_x0), EC 2.7.4.6
   ATP + UDP <=> ADP + UTP  (peroxisome_0)
   Genes: GRMZM2G134797_T02.CDS or GRMZM2G134797_T04.CDS or GRMZM2G134797_T01.CDS or GRMZM2G134797_T03.CDS

13. ATP:CMP phosphotransferase (rxn00364_c0), EC 2.7.4.25
   CMP + ATP + H+ <=> ADP + CDP  (cytosol_0)
   Genes: GRMZM2G149281_T01.CDS or GRMZM2G149281_T02.CDS or GRMZM2G149281_T04.CDS or GRMZM2G149281_T03.CDS or GRMZM5G801436_T01.CDS or GRMZM5G801436_T02.CDS

14. ATP:CDP phosphotransferase (rxn19276_n0), EC 2.7.4.6
   ATP + CDP <=> ADP + CTP  (nucleus_0)
   Genes: GRMZM2G134797_T02.CDS or GRMZM2G013478_T01.CDS or GRMZM2G134797_T04.CDS or GRMZM2G134797_T01.CDS or GRMZM2G134797_T03.CDS

15. hydrogen-carbonate L-glutamine amido-ligase ADP-forming carbamate-phosphorylating (rxn00414_c0), EC 6.3.5.5
   2 ATP + L-Glutamine + H2CO3 + H2O => 2 ADP + Phosphate + Carbamoylphosphate + L-Glutamate + 2 H+  (cytosol_0)
   Genes: GRMZM2G700683_T01.CDS or GRMZM2G147450_T03.CDS or GRMZM2G029573_T04.CDS or GRMZM2G147450_T02.CDS or GRMZM2G061990_T01.CDS or GRMZM2G029573_T02.CDS or GRMZM2G029573_T03.CDS or GRMZM2G147450_T01.CDS or GRMZM2G029573_T01.CDS

16. Carbamoyl-phosphate:L-aspartate carbamoyltransferase (rxn01018_c0), EC 2.1.3.2
   L-Aspartate + Carbamoylphosphate <=> Phosphate + N-Carbamoyl-L-aspartate + H+  (cytosol_0)
   Genes: GRMZM2G101900_T01.CDS or GRMZM2G101900_T02.CDS or GRMZM2G080380_T01.CDS

17. (S)-Dihydroorotate amidohydrolase (rxn01465_c0), EC 3.5.2.3
   S-Dihydroorotate + H2O <=> N-Carbamoyl-L-aspartate + H+  (cytosol_0)
   Genes: GRMZM2G021704_T01.CDS or GRMZM2G021704_T02.CDS or GRMZM2G021704_T03.CDS

18. CARBPSYN-RXN (rxn27743_d0), EC 6.3.5.5
   2 ATP + L-Glutamine + H2CO3 + H2O => 2 ADP + Phosphate + Carbamoylphosphate + L-Glutamate + 2 H+  (plastid_0)
   Genes: GRMZM2G700683_T01.CDS or GRMZM2G147450_T03.CDS or GRMZM2G029573_T04.CDS or GRMZM2G147450_T02.CDS or GRMZM2G061990_T01.CDS or GRMZM2G029573_T02.CDS or GRMZM2G029573_T03.CDS or GRMZM2G147450_T01.CDS or GRMZM2G029573_T01.CDS

19. ASPCARBTRANS-RXN (rxn27725_d0), EC 2.1.3.2
   L-Aspartate + Carbamoylphosphate <=> Phosphate + N-Carbamoyl-L-aspartate + H+  (plastid_0)
   Genes: GRMZM2G101900_T01.CDS or GRMZM2G101900_T02.CDS or GRMZM2G080380_T01.CDS

20. GTP:uridine 5'-phosphotransferase (rxn00713_c0), EC 2.7.1.48
   GTP + Uridine => GDP + UMP + H+  (cytosol_0)
   Genes: GRMZM2G142383_T02.CDS or GRMZM2G142383_T01.CDS

21. ATP UMP phosphotransferase (rxn00119_c0), EC 2.7.4.4
   ATP + UMP + H+ <=> ADP + UDP  (cytosol_0)
   Genes: GRMZM2G149281_T01.CDS or GRMZM2G149281_T02.CDS or GRMZM2G149281_T04.CDS or GRMZM2G149281_T03.CDS or GRMZM5G801436_T01.CDS or GRMZM5G801436_T02.CDS

22. UMP diphosphate phospho-alpha-D-ribosyltransferase (rxn00711_c0), EC 2.4.2.9
   PPi + UMP + H+ <=> Uracil + PRPP  (cytosol_0)
   Genes: GRMZM2G142383_T02.CDS or GRMZM2G142383_T01.CDS

23. 5,6-Dihydrouracil:NADP+ oxidoreductase (rxn00720_c0), EC 1.3.1.2
   Hydrouracil + NADP <=> NADPH + H+ + Uracil  (cytosol_0)
   Genes: GRMZM2G181505_T01.CDS

24. Uridine ribohydrolase (rxn15118_c0), EC 3.2.2.3
   Uridine + H2O <=> Uracil + beta-D-Ribofuranose  (cytosol_0)
   Genes: GRMZM2G104999_T04.CDS or GRMZM2G015344_T01.CDS or GRMZM2G085960_T01.CDS or GRMZM2G015344_T02.CDS or GRMZM2G085960_T02.CDS or GRMZM2G104999_T03.CDS or GRMZM2G104999_T01.CDS or GRMZM2G104999_T02.CDS or GRMZM2G104999_T05.CDS

25. Orotidine-5-phosphate diphosphate phospho-alpha-D-ribosyl-transferase (rxn01362_c0), EC 2.4.2.10
   Orotate + PRPP => PPi + Orotidylic acid + H+  (cytosol_0)
   Genes: GRMZM2G109472_T03.CDS or GRMZM2G367026_T03.CDS or GRMZM2G109472_T04.CDS or GRMZM2G367026_T01.CDS or GRMZM2G301172_T01.CDS or GRMZM2G367026_T02.CDS or GRMZM2G109472_T02.CDS or GRMZM2G367026_T04.CDS or GRMZM2G109472_T01.CDS

26. orotidine-5-phosphate carboxy-lyase UMP-forming (rxn00710_c0), EC 4.1.1.23
   Orotidylic acid + H+ => UMP + CO2  (cytosol_0)
   Genes: GRMZM2G109472_T03.CDS or GRMZM2G367026_T03.CDS or GRMZM2G109472_T04.CDS or GRMZM2G367026_T01.CDS or GRMZM2G301172_T01.CDS or GRMZM2G367026_T02.CDS or GRMZM2G109472_T02.CDS or GRMZM2G367026_T04.CDS or GRMZM2G109472_T01.CDS

27. GTP:uridine 5'-phosphotransferase (rxn33201_d0), EC 2.7.1.48
   GTP + Uridine <=> GDP + UMP + H+  (plastid_0)
   Genes: GRMZM2G142383_T02.CDS or GRMZM2G142383_T01.CDS

28. DHU dehydrogenase d0 (rxn27484_d0), EC 1.3.1.2
   Hydrouracil + NADP <=> NADPH + H+ + Uracil  (plastid_0)
   Genes: GRMZM2G181505_T01.CDS

29. UMP diphosphorylase (rxn29942_d0), EC 2.4.2.9
   Uracil + PRPP => PPi + UMP + H+  (plastid_0)
   Genes: GRMZM2G142383_T02.CDS or GRMZM2G142383_T01.CDS

30. 5,6-Dihydrouracil amidohydrolase (rxn01626_c0), EC 3.5.2.2
   Hydrouracil + H2O => 3-Ureidopropanoate + H+  (cytosol_0)
   Genes: GRMZM2G020002_T02.CDS or GRMZM2G020002_T01.CDS or GRMZM2G020002_T03.CDS

31. N-Carbamoyl-beta-alanine amidohydrolase (rxn00654_c0), EC 3.5.1.6
   H2O + 3-Ureidopropanoate + 2 H+ => CO2 + beta-Alanine + NH3  (cytosol_0)
   Genes: GRMZM2G077673_T01.CDS

32. 5,6-Dihydrouracil amidohydrolase (rxn01626_r0), EC 3.5.2.2
   Hydrouracil + H2O => 3-Ureidopropanoate + H+  (endoplasmic_Reticulum_0)
   Genes: GRMZM2G020002_T02.CDS or GRMZM2G020002_T01.CDS or GRMZM2G020002_T03.CDS

33. 5,10-Methylenetetrahydrofolate:dUMP C-methyltransferase (rxn32556_m0), EC 2.1.1.45
   5-10-Methylenetetrahydrofolate + dUMP => Dihydrofolate + dTMP  (mitochondria_0)
   Genes: GRMZM2G072608_T01.CDS or GRMZM2G005990_T01.CDS or GRMZM2G139880_T01.CDS or GRMZM2G005990_T02.CDS

34. CARBPSYN-RXN (rxn38060_w0), EC 6.3.5.5
   2 ATP + H2CO3 + H2O + L-Glutamine <=> 2 ADP + Carbamoylphosphate + L-Glutamate + 2 H+ + Phosphate  (cell_Wall_0)
   Genes: GRMZM2G700683_T01.CDS or GRMZM2G147450_T03.CDS or GRMZM2G029573_T04.CDS or GRMZM2G147450_T02.CDS or GRMZM2G061990_T01.CDS or GRMZM2G029573_T02.CDS or GRMZM2G029573_T03.CDS or GRMZM2G147450_T01.CDS or GRMZM2G029573_T01.CDS

35. GTP:uridine 5'-phosphotransferase (rxn38833_n0), EC 2.7.1.48
   GTP + Uridine <=> UMP + H+ + GDP  (nucleus_0)
   Genes: GRMZM2G142383_T02.CDS or GRMZM2G142383_T01.CDS

36. NUCLEOSIDE-TRIPHOSPHATASE-RXN (rxn38241_x0), EC 3.6.1.15
   UDP + Phosphate + H+ => H2O + UTP  (peroxisome_0)
   Genes: unknown gene

37. ATP:uridine 5'-phosphotransferase (rxn33181_d0), EC 2.7.1.48
   ATP + Uridine => UMP + H+ + ADP  (plastid_0)
   Genes: unknown gene

38. ATP dUMP phosphotransferase (rxn01517_c0), EC 2.7.4.9
   ADP + dUDP => dUMP + ATP + H+  (cytosol_0)
   Genes: unknown gene

39. 5,10-Methylenetetrahydrofolate:dUMP C-methyltransferase (rxn01520_c0), EC 2.1.1.45
   dUMP + 5-10-Methylenetetrahydrofolate => Dihydrofolate + dTMP  (cytosol_0)
   Genes: GRMZM2G072608_T01.CDS or GRMZM2G005990_T01.CDS or GRMZM2G139880_T01.CDS or GRMZM2G005990_T02.CDS

40. ATP:dTMP phosphotransferase (rxn01513_c0), EC 2.7.4.9
   ATP + dTMP + H+ => ADP + dTDP  (cytosol_0)
   Genes: unknown gene

41. dCMP aminohydrolase (rxn01217_c0), EC 3.5.4.12
   dUMP + NH3 => dCMP + H2O + H+  (cytosol_0)
   Genes: unknown gene

42. CTP diphosphohydrolase (rxn38208_n0), EC 3.6.1.15
   CDP + Phosphate + H+ => H2O + CTP  (nucleus_0)
   Genes: unknown gene

43. NUCLEOSIDE-TRIPHOSPHATASE-RXN (rxn38214_n0), EC 3.6.1.15
   UDP + Phosphate + H+ => H2O + UTP  (nucleus_0)
   Genes: unknown gene

44. NUCLEOSIDE-TRIPHOSPHATASE-RXN (rxn38222_r0), EC 3.6.1.15
   UDP + Phosphate + H+ => H2O + UTP  (endoplasmic_Reticulum_0)
   Genes: unknown gene

45. UTP ammonia ligase ADP-forming r0 (rxn32058_r0), EC 6.3.4.2
   ATP + UTP + NH3 => 2 H+ + ADP + Phosphate + CTP  (endoplasmic_Reticulum_0)
   Genes: unknown gene

46. Cytidylate kinase d0 (rxn27766_d0), EC 2.7.4.14
   CMP + ATP + H+ => CDP + ADP  (plastid_0)
   Genes: unknown gene

47. ATP:CDP phosphotransferase (rxn27747_d0), EC 2.7.4.6
   ATP + CDP <=> ADP + CTP  (plastid_0)
   Genes: GRMZM2G013478_T01.CDS

48. ATP:uridine 5'-phosphotransferase (rxn38831_n0), EC 2.7.1.48
   ATP + Uridine => UMP + H+ + ADP  (nucleus_0)
   Genes: unknown gene

49. ATP:CDP phosphotransferase (rxn27748_m0), EC 2.7.4.6
   ATP + CDP <=> ADP + CTP  (mitochondria_0)
   Genes: GRMZM2G125893_T01.CDS

50. CTP diphosphohydrolase (rxn38200_m0), EC 3.6.1.15
   H2O + CTP => CDP + Phosphate + H+  (mitochondria_0)
   Genes: unknown gene

51. ATP CDP phosphotransferase x0 (rxn00409_x0), EC 2.7.4.6
   ATP + CDP <=> ADP + CTP  (peroxisome_0)
   Genes: GRMZM2G134797_T02.CDS or GRMZM2G134797_T04.CDS or GRMZM2G134797_T01.CDS or GRMZM2G134797_T03.CDS

52. CTP diphosphohydrolase (rxn38234_x0), EC 3.6.1.15
   H2O + CTP => CDP + Phosphate + H+  (peroxisome_0)
   Genes: unknown gene

Genes: GRMZM2G134797_T01.CDS, GRMZM2G125893_T01.CDS, GRMZM5G833747_T01.CDS, GRMZM2G013478_T01.CDS, GRMZM2G134797_T02.CDS, GRMZM2G001524_T01.CDS, GRMZM5G833747_T03.CDS, GRMZM2G106099_T01.CDS, GRMZM5G833747_T02.CDS, GRMZM2G134797_T04.CDS, GRMZM2G134797_T03.CDS, GRMZM2G149281_T01.CDS, GRMZM2G149281_T02.CDS, GRMZM2G149281_T04.CDS, GRMZM2G149281_T03.CDS, GRMZM5G801436_T01.CDS, GRMZM5G801436_T02.CDS, GRMZM2G153058_T03.CDS, GRMZM2G132547_T02.CDS, GRMZM2G132547_T01.CDS, GRMZM2G122999_T04.CDS, GRMZM2G153058_T01.CDS, GRMZM2G330302_T01.CDS, GRMZM2G153058_T02.CDS, GRMZM5G855337_T01.CDS, GRMZM2G122999_T02.CDS, GRMZM2G132547_T04.CDS, GRMZM2G122999_T03.CDS, AC234185.1_FGT004.CDS, GRMZM2G132547_T03.CDS, GRMZM2G122999_T01.CDS, GRMZM2G700683_T01.CDS, GRMZM2G147450_T03.CDS, GRMZM2G029573_T04.CDS, GRMZM2G147450_T02.CDS, GRMZM2G061990_T01.CDS, GRMZM2G029573_T02.CDS, GRMZM2G029573_T03.CDS, GRMZM2G147450_T01.CDS, GRMZM2G029573_T01.CDS, GRMZM2G077673_T01.CDS, GRMZM2G109472_T03.CDS, GRMZM2G367026_T03.CDS, GRMZM2G109472_T04.CDS, GRMZM2G367026_T01.CDS, GRMZM2G301172_T01.CDS, GRMZM2G367026_T02.CDS, GRMZM2G109472_T02.CDS, GRMZM2G367026_T04.CDS, GRMZM2G109472_T01.CDS, GRMZM2G142383_T02.CDS, GRMZM2G142383_T01.CDS, GRMZM2G181505_T01.CDS, GRMZM2G101900_T01.CDS, GRMZM2G101900_T02.CDS, GRMZM2G080380_T01.CDS, GRMZM2G021704_T01.CDS, GRMZM2G021704_T02.CDS, GRMZM2G021704_T03.CDS, GRMZM2G072608_T01.CDS, GRMZM2G005990_T01.CDS, GRMZM2G139880_T01.CDS, GRMZM2G005990_T02.CDS, GRMZM2G020002_T02.CDS, GRMZM2G020002_T01.CDS, GRMZM2G020002_T03.CDS, GRMZM2G104999_T04.CDS, GRMZM2G015344_T01.CDS, GRMZM2G085960_T01.CDS, GRMZM2G015344_T02.CDS, GRMZM2G085960_T02.CDS, GRMZM2G104999_T03.CDS, GRMZM2G104999_T01.CDS, GRMZM2G104999_T02.CDS, GRMZM2G104999_T05.CDS